Valine, leucine, and isoleucine metabolism in Acinetobacter calcoaceticus ANC 3680
Subsystem of AGORA2 Acinetobacter calcoaceticus ANC 3680, a genome-scale metabolic model of Acinetobacter calcoaceticus ANC 3680, version 2.01. It holds 39 reactions and 63 genes.

1. 3-hydroxyisobutyryl-CoA hydrolase (3HBCOAHL), EC 3.1.2.4
   (S)-3-Hydroxyisobutyryl-CoA + H2O -> 3-hydroxy-2-methylpropanoate + CoA + H+  (cytosol)
   Genes: (F937_RS03860 or F937_RS13735) or (F937_RS13735 or F937_RS03860)

2. 3 hydroxyisobutyrate dehydrogenase (HIBD), EC 1.1.1.31
   3-hydroxy-2-methylpropanoate + NAD+ -> 2-methyl-3-oxopropanoate + H+ + NADH  (cytosol)
   Genes: (F937_RS00590 or F937_RS13355 or WP_005037536.1 or WP_035363948.1 or F937_RS03880) or (F937_RS15395 or F937_RS02945 or F937_RS14875 or F937_RS00440 or F937_RS09930) or (F937_RS03880 or F937_RS13355 or WP_005037536.1 or WP_035363948.1 or F937_RS00590)

3. methylmalonate-semialdehyde dehydrogenase (MMSAD1), EC 1.2.1.27
   2-methyl-3-oxopropanoate + CoA + NAD+ -> CO2 + NADH + Propanoyl-CoA  (cytosol)
   Genes: F937_RS11995 or F937_RS03885

4. acyl-CoA dehydrogenase (Isobutiryl-CoA) (ACOADH2), EC 1.3.8.1
   2 isobutyryl-CoA(4-) + O2 -> 2 2-Methylprop-2-enoyl-CoA + 2 H2O  (cytosol)
   Genes: F937_RS14915 or F937_RS14860 or F937_RS03870 or F937_RS19115 or F937_RS09935 or F937_RS16455 or F937_RS09135 or F937_RS13475 or F937_RS08595 or F937_RS06810

5. 2-Methylpropanoyl-coa[c]:(acceptor) 2,3-oxidoreductase (IBCOAMPO), EC 1.3.8.1, 1.3.8.7, 1.3.99.12
   FAD + isobutyryl-CoA(4-) <-> 2-Methylprop-2-enoyl-CoA + FADH2  (cytosol)
   Genes: F937_RS13480

6. L-2-aminohexanedioate:L-cysteine:L-valine ligase (AMP-forming, valine-inverting) (AHCVL)
   L-2-aminoadipate(1-) + 3 ATP + L-cysteine + H2O + L-valine <-> 3 AMP + delta(L-2-Aminoadipyl)-L-cysteinyl-D-valine + 3 H+ + 3 Diphosphate  (cytosol)
   Genes: WP_005038008.1

7. dihydroxy-acid dehydratase (2,3-dihydroxy-3-methylbutanoate) (DHAD1), EC 4.2.1.9
   (R)-2,3-Dihydroxy-3-methylbutanoate -> 3-methyl-2-oxobutanoate + H2O  (cytosol)
   Genes: 1217653.3.913.peg

8. 3-methyl-2-oxobutanoate synthase (3MOBS), EC 2.3.3.13, 4.1.3.12
   3-Carboxy-3-hydroxy-4-methylpentanoate + CoA + H+ <-> 3-methyl-2-oxobutanoate + Acetyl-CoA + H2O  (cytosol)
   Genes: 1217653.3.406.peg

9. Valine Transaminase (VALTA), EC 2.6.1.42, 2.6.1.6
   2-Oxoglutarate + L-valine <-> 3-methyl-2-oxobutanoate + L-glutamate  (cytosol)
   Genes: 1217653.3.30_18.peg

10. Isoleucine Transaminase (ILETA), EC 2.6.1.42
   2-Oxoglutarate + L-isoleucine <-> 3-methyl-2-oxopentanoate + L-glutamate  (cytosol)
   Genes: 1217653.3.30_18.peg

11. 2-oxoisovalerate dehydrogenase (acylating; 3-methyl-2-oxopentanoate) (OIVD3), EC 1.2.1.25
   3-methyl-2-oxopentanoate + CoA + NAD+ -> 2-methylbutanoyl-CoA(4-) + CO2 + NADH  (cytosol)

12. (S)-2-methylbutanoyl-coa[c]:acceptor 2,3-oxidoreductase (2MECOAOX), EC 1.3.8.1, 1.3.8.7, 1.3.99.12
   2-methylbutanoyl-CoA(4-) + FAD <-> 2-methylcrotonoyl-CoA(4-) + FADH2  (cytosol)
   Genes: F937_RS13480

13. (S)-2-methylbutanoyl-CoA:oxygen 2,3-oxidoreductase (ACOAD20), EC 1.3.8.1
   2 2-methylbutanoyl-CoA(4-) + O2 -> 2 2-methylcrotonoyl-CoA(4-) + 2 H2O  (cytosol)
   Genes: (F937_RS03830 or F937_RS11395) or (F937_RS08595 or F937_RS09135 or F937_RS13475 or F937_RS16455 or F937_RS06810 or F937_RS19115 or F937_RS09935 or F937_RS03870 or F937_RS14915 or F937_RS14860)

14. Leucine Transaminase (LEUTA), EC 2.6.1.42, 2.6.1.6, 2.6.1.67
   2-Oxoglutarate + L-leucine <-> 4-methyl-2-oxopentanoate + L-glutamate  (cytosol)
   Genes: 1217653.3.30_18.peg

15. 2-oxoisovalerate dehydrogenase (acylating; 4-methyl-2-oxopentaoate) (OIVD1r), EC 1.2.1.25
   4-methyl-2-oxopentanoate + CoA + NAD+ <-> CO2 + Isovaleryl-CoA + NADH  (cytosol)

16. 3-Methylbutanoyl-CoA:(acceptor) 2,3-oxidoreductase (ACOAD8), EC 1.3.8.4
   FAD + Isovaleryl-CoA <-> 3-methylbut-2-enoyl-CoA(4-) + FADH2  (cytosol)
   Genes: F937_RS14775 or WP_003651160.1

17. Methylcrotonyl-CoA carboxylase (MCCCr), EC 6.4.1.4
   3-methylbut-2-enoyl-CoA(4-) + ATP + Bicarbonate <-> trans-3-methylglutaconyl-CoA(5-) + ADP + H+ + phosphate  (cytosol)
   Genes: F937_RS14790 or (unknown gene and F937_RS14780)

18. (S)-3-Hydroxy-3-methylglutaryl-CoA hydro-lyase (MGCOAH), EC 4.2.1.18
   Hydroxymethylglutaryl-CoA <-> trans-3-methylglutaconyl-CoA(5-) + H2O  (cytosol)
   Genes: F937_RS14785 or F937_RS14785

19. (2R,3S)-3-methylmalate:NAD+ oxidoreductase (IPMD2)
   D-erythro-3-Methylmalate + NAD+ -> 2-Oxobutanoate + CO2 + NADH  (cytosol)
   Genes: 1217653.3.462.peg

20. (S)-2-Aceto-2-hydroxybutanoate pyruvate-lyase (carboxylating) (ACHBPL), EC 2.2.1.6
   2-Oxobutanoate + Hydroxy ethyl Thiamin diphosphate <-> (S)-2-Aceto-2-hydroxybutanoate + Thiamine diphosphate  (cytosol)
   Genes: 1217653.3.338_7.peg or 1217653.3.339_6.peg

21. (S)-2-Aceto-2-hydroxybutanoate isomerase (2AHBUTI), EC 1.1.1.86, 5.4.99.3
   (S)-2-Aceto-2-hydroxybutanoate <-> (R)-3-Hydroxy-3-methyl-2-oxopentanoate  (cytosol)
   Genes: (F937_RS01745 or WP_003654954.1) or (WP_003654954.1 or F937_RS01745)

22. (R)-2,3-Dihydroxy-3-methylpentanoate:NADP+ oxidoreductase (23DHMPO), EC 1.1.1.86
   (R)-2,3-Dihydroxy-3-methylpentanoate + NADP+ <-> (R)-3-Hydroxy-3-methyl-2-oxopentanoate + H+ + NADPH  (cytosol)
   Genes: (F937_RS01745 or WP_003654954.1) or (F937_RS01745 or WP_003654954.1)

23. ketol-acid reductoisomerase (2-Acetolactate) (KARA2), EC 1.1.1.86
   (S)-2-Aceto-2-hydroxybutanoate + H+ + NADPH <-> (R)-2,3-Dihydroxy-3-methylpentanoate + NADP+  (cytosol)
   Genes: 1217653.3.337.peg

24. Dihydroxy-acid dehydratase (2,3-dihydroxy-3-methylpentanoate) (DHAD2), EC 4.2.1.9
   (R)-2,3-Dihydroxy-3-methylpentanoate -> 3-methyl-2-oxopentanoate + H2O  (cytosol)
   Genes: 1217653.3.913.peg

25. pyruvatethiamin diphosphate acetaldehydetransferase (ACLS_a), EC 2.2.1.6
   H+ + Pyruvate + Thiamine diphosphate -> CO2 + Hydroxy ethyl Thiamin diphosphate  (cytosol)
   Genes: F937_RS08105 or ((ilvN or F937_RS01750) and F937_RS01755) or F937_RS05350 or WP_003654952.1 or F937_RS08105

26. 2-Acetolactate pyruvate-lyase (carboxylating) (ACLS_b), EC 2.2.1.6
   (S)-2-Acetolactate + Thiamine diphosphate <-> Hydroxy ethyl Thiamin diphosphate + Pyruvate  (cytosol)
   Genes: 1217653.3.338_7.peg or 1217653.3.339_6.peg

27. acetolactate synthase (ACLS), EC 2.2.1.6
   H+ + 2 Pyruvate -> (S)-2-Acetolactate + CO2  (cytosol)
   Genes: WP_003654952.1

28. (S)-2-Acetolactate isomerase (ALACI), EC 5.4.99.3, 1.1.1.86
   (S)-2-Acetolactate <-> 2-Oxo-3-hydroxyisovalerate  (cytosol)
   Genes: 1217653.3.337.peg

29. ketol-acid reductoisomerase (2,3-dihydroxy-3-methylbutanoate) (KARA3), EC 1.1.1.86
   (R)-2,3-Dihydroxy-3-methylbutanoate + NADP+ <-> 2-Oxo-3-hydroxyisovalerate + H+ + NADPH  (cytosol)
   Genes: 1217653.3.337.peg

30. ketol-acid reductoisomerase (2,3-dihydroxy-3-methylbutanoate) (KARA1), EC 1.1.1.86
   (R)-2,3-Dihydroxy-3-methylbutanoate + NADP+ <-> (S)-2-Acetolactate + H+ + NADPH  (cytosol)
   Genes: 1217653.3.337.peg

31. Lipoamide synthase (LPAMS), EC 1.2.4.1
   S-Acetyldihydrolipoamide + Thiamine diphosphate -> Hydroxy ethyl Thiamin diphosphate + lipoamide  (cytosol)
   Genes: F937_RS05350

32. 3-isopropylmalate dehydrogenase (EC 1.1.1.85) (IPMDr)
   3-Carboxy-2-hydroxy-4-methylpentanoate + NAD+ <-> 3-Carboxy-4-methyl-2-oxopentanoate + H+ + NADH  (cytosol)
   Genes: 1217653.3.462.peg

33. 2-Oxo-4-methyl-3-carboxypentanoate decarboxylation (OMCDC), EC 1.1.1.85
   3-Carboxy-4-methyl-2-oxopentanoate + H+ -> 4-methyl-2-oxopentanoate + CO2  (cytosol)

34. 3-isopropylmalate dehydratase (IPPMIa), EC 4.2.1.33
   3-Carboxy-2-hydroxy-4-methylpentanoate <-> 2-Isopropylmaleate + H2O  (cytosol)
   Genes: 1217653.3.464_16.peg or 1217653.3.465_15.peg

35. 2-isopropylmalate hydratase (IPPMIb), EC 4.2.1.33
   2-Isopropylmaleate + H2O <-> 3-Carboxy-3-hydroxy-4-methylpentanoate  (cytosol)
   Genes: 1217653.3.464_16.peg or 1217653.3.465_15.peg

36. 2-Methylacetyl-CoA thiolase (MACCOAT), EC 2.3.1.16
   2-methylacetoacetyl-CoA(4-) + CoA -> Acetyl-CoA + Propanoyl-CoA  (cytosol)
   Genes: F937_RS00490 or F937_RS00445 or F937_RS13085 or F937_RS10450 or F937_RS02950

37. (2R,3S)-2-methylmalyl-CoA hydro-lyase (2-methylfumaryl-CoA-forming) (MMCOAHL)
   L-erythro-3-Methylmalyl-CoA <-> H2O + H+ + Mesaconyl-CoA  (cytosol)
   Genes: F937_RS17300 or F937_RS02945 or DY143_RS00705 or F937_RS07630 or F937_RS14900 or F937_RS01615 or F937_RS11635 or F937_RS03865

38. methylmalonate-semialdehyde dehydrogenase (malonic semialdehyde) (MMSAD3), EC 1.2.1.27
   CoA + 3-oxopropanoate + NAD+ -> Acetyl-CoA + CO2 + NADH  (cytosol)
   Genes: F937_RS03885 or F937_RS11995

39. 3-oxoacid CoA-transferase (Succinyl-CoA: acetoacetate) (OCOAT1), EC 2.8.3.5
   Acetoacetate + Succinyl-CoA -> Acetoacetyl-CoA + Succinate  (cytosol)
   Genes: F937_RS13070

Genes: F937_RS01745, WP_003654954.1, F937_RS13480, F937_RS03860, F937_RS13735, 1217653.3.406.peg, 1217653.3.338_7.peg, 1217653.3.339_6.peg, WP_003654952.1, F937_RS08105, ilvN, F937_RS01750, F937_RS01755, F937_RS05350, F937_RS03830, F937_RS11395, F937_RS08595, F937_RS09135, F937_RS13475, F937_RS16455, F937_RS06810, F937_RS19115, F937_RS09935, F937_RS03870, F937_RS14915, F937_RS14860, F937_RS14775, WP_003651160.1, WP_005038008.1, 1217653.3.337.peg, 1217653.3.913.peg, F937_RS00590, F937_RS13355, WP_005037536.1, WP_035363948.1, F937_RS03880, F937_RS15395, F937_RS02945, F937_RS14875, F937_RS00440, F937_RS09930, 1217653.3.30_18.peg, 1217653.3.462.peg, 1217653.3.464_16.peg, 1217653.3.465_15.peg, F937_RS00490, F937_RS00445, F937_RS13085, F937_RS10450, F937_RS02950, F937_RS14790, F937_RS14780, F937_RS14785, F937_RS17300, DY143_RS00705, F937_RS07630, F937_RS14900, F937_RS01615, F937_RS11635, F937_RS03865, F937_RS11995, F937_RS03885, F937_RS13070